MegaModel for ASV00011 from 11 GCFs (ModelSEED/ProjectNotebooks), a genome-scale metabolic model of an organism or community that the file does not name: subsystems with one or two reactions
The model file names no subsystems; reactions are grouped by the subsystem or pathway that their identifiers have in BiGG, VMH, KEGG or MetaCyc, so a group may be only a fragment of its pathway.

Benzoate degradation
1. 4-oxalocrotonate tautomerase (2HMCOXT), EC 5.3.2.6
   2-Hydroxymuconate <=> 4-Oxalocrotonate  (cytosol)
   Genes: LLNZ_RS02860

Aminobenzoate degradation
1. 4-Nitrophenyl phosphate phosphohydrolase (4NTPPH2), EC 3.1.3.1, 3.1.3.2, 3.1.3.41
   4-nitrophenyl phosphate(2-) + H2O => 4-Hydroxynitrobenzene, p-Nitrophenol + H+ + phosphate  (cytosol)
   Genes: LLNZ_RS09270

Purine catabolism
1. 5aizc decarboxylase (5AIZCDC), EC 4.1.1.21
   5-amino-1-(5-phospho-D-ribosyl)imidazole-4-carboxylate + H+ => 5-amino-1-(5-phospho-D-ribosyl)imidazole + CO2  (cytosol)
   Genes: (LLNZ_RS05105 and LLNZ_RS05100) or LLNZ_RS05105 or LLNZ_RS05100

Energy Production and Conversion
1. Salicin 6 phosphate glucohydrolase (6PHBG2), EC 3.2.1.86
   H2O + Salicin 6-phosphate => beta-D-glucose 6-phosphate + 2-(Hydroxymethyl)phenol  (cytosol)
   Genes: LLNZ_RS01005 or LLNZ_RS08715 or LLNZ_RS03895 or LLNZ_RS02255 or LLNZ_RS07345
2. pyruvatethiamin diphosphate acetaldehydetransferase (ACLS_a), EC 2.2.1.6
   H+ + Pyruvate + Thiamine diphosphate => CO2 + Hydroxy ethyl Thiamin diphosphate  (cytosol)
   Genes: (LLNZ_RS06485 and LLNZ_RS06490) or LLNZ_RS06635

Propanoate metabolism
1. Acetoacetyl Coenzyme A:Acetate Coa-Transferase (AACOAT), EC 6.2.1.16
   Acetoacetate + ATP + CoA => Acetoacetyl-CoA + AMP + Diphosphate  (cytosol)
   Genes: unknown gene and LLNZ_RS09810

Pentose and glucuronate interconversions
1. L-arabinitol:NADP oxidoreductase (ABTOXy), EC 1.1.1.21
   L-arabinitol + NADP+ <=> L-arabinose + H+ + NADPH  (cytosol)
   Genes: LLNZ_RS01825 or LLNZ_RS01435
2. L-ribulose-5-phosphate 3-epimerase (RB5PE)
   L-Ribulose 5-phosphate <=> L-Xylulose 5-phosphate  (cytosol)
   Genes: 746361.3.2270_38.peg

Carbohydrate Metabolism
1. acetolactate decarboxylase (ACLDC), EC 4.1.1.5
   (S)-2-Acetolactate + H+ => (R)-Acetoin + CO2  (cytosol)
   Genes: LLNZ_RS06470 or LLNZ_RS07390

UREA CYCLE
1. Acetylornithine deacetylase, reversible (ACODAr), EC 3.5.1.14, 3.5.1.16
   N(2)-acetyl-L-ornithine + H2O <=> Ornithine + Acetate  (cytosol)
   Genes: 746361.3.1826_8.peg

Aminosugars metabolism
1. Hexosaminidase (AHEXASE3), EC 3.2.1.52
   N,N-diacetylchitobiose + H2O <=> 2 N-acetyl-D-glucosamine  (cytosol)
   Genes: LLNZ_RS02525
2. UDP-N-Acetylglucosamine 4-Epimerase (UAG4E), EC 5.1.3.7
   UDP-N-acetyl-alpha-D-glucosamine(2-) <=> UDP-N-acetyl-D-galactosamine(2-)  (cytosol)
   Genes: LLNZ_RS01290 or LLNZ_RS11185

Phenylalanine, tyrosine and tryptophan biosynthesis
1. anthranilate synthase 2 (ANS2), EC 4.1.3.27
   chorismate + Ammonium => anthranilate + H2O + H+ + Pyruvate  (cytosol)
   Genes: LLNZ_RS05250 and LLNZ_RS05255
2. phosphoribosylanthranilate isomerase (PRAI), EC 5.3.1.24
   N-(5-Phospho-D-ribosyl)anthranilate <=> 1-(2-Carboxyphenylamino)-1-deoxy-D-ribulose 5-phosphate  (cytosol)
   Genes: 746361.3.1076_6.peg

ATP-driven transport
1. L-arginine transport via ABC system (ARGabc), EC 3.6.3.21
   L-arginine [extracellular space] + ATP [cytosol] + H2O [cytosol] => ADP [cytosol] + L-arginine [cytosol] + H+ [cytosol] + phosphate [cytosol]
   Genes: 746361.3.2057_30.peg

Respiration
1. ATP synthase (four protons for one ATP) (ATPS4), EC 3.6.3.14
   ADP [cytosol] + 4 H+ [extracellular space] + phosphate [cytosol] => ATP [cytosol] + H2O [cytosol] + 3 H+ [cytosol]
   Genes: unknown gene and LLNZ_RS09720 and LLNZ_RS09725 and unknown genes and LLNZ_RS09715 and LLNZ_RS09710 and unknown gene and LLNZ_RS09730

Biotin metabolism
1. biotin-carboxyl-carrier-protein:carbon-dioxide ligase (ADP-forming) (BTNCLi)
   Holocarboxylase (biotin covalent bound to Lys residue of apoC) + ATP + Bicarbonate => ADP + Carboxybiotin-carboxyl-carrier protein + H+ + phosphate  (cytosol)
   Genes: LLNZ_RS08910 and unknown gene and LLNZ_RS09800 and LLNZ_RS08920

Nitrogen metabolism
1. Carbamate kinase (CBMKr), EC 2.7.2.2
   ATP + CO2 + Ammonium <=> ADP + Carbamoyl phosphate + 2 H+  (cytosol)
   Genes: LLNZ_RS11560 or LLNZ_RS11565
2. Carboxylic Acid Dissociation (H2CO3D), EC 4.2.1.1
   CO2 + H2O <=> H+ + Bicarbonate  (cytosol)

Transport, Inner Membrane
1. cellobiose transport via PEPPyr PTS (CELBpts)
   cellobiose [extracellular space] + Phosphoenolpyruvate [cytosol] => 6-Phospho-beta-D-glucosyl-(1,4)-D-glucose [cytosol] + Pyruvate [cytosol]
   Genes: ((LLNZ_RS04915 or LLNZ_RS06290 or LLNZ_RS00990 or LLNZ_RS04910 or LLNZ_RS02250) and LLNZ_RS02240) or LLNZ_RS02235

Plant polysaccharide degradation
1. Chitin degradation, assumed extracellular (CHITIN_DEGe)
   Chitin + H2O => N-acetyl-D-glucosamine  (extracellular space)
2. Xylotetraose degradation (XYLOTTR_DEG)
   Xylooligosaccharide, xylotetraose + 4 H2O => 4 aldehydo-D-xylose  (cytosol)

Redox Metabolism
1. cytochrome oxidase bd (menaquinol-8: 2 protons) (CYTBD2), EC 1.10.3.12
   2 H+ [cytosol] + Menaquinol 8 [cytosol] + 0.5 O2 [cytosol] => H2O [cytosol] + 2 H+ [extracellular space] + Menaquinone 8 [cytosol]
   Genes: 746361.3.1932_19.peg or 746361.3.1933_17.peg

Purine metabolism
1. Deoxyadenosine Kinase (DADNK), EC 2.7.1.145, 2.7.1.74, 2.7.1.76
   ATP + 2-deoxyadenosine => dAMP(2-) + ADP + H+  (cytosol)
   Genes: (LLNZ_RS02455 or LLNZ_RS06760) and (LLNZ_RS02455 or LLNZ_RS06760)

Pyrimidine metabolism
1. DCMP Deaminase (DCMPDA), EC 3.5.4.12
   dCMP + H2O + H+ <=> dUMP + Ammonium  (cytosol)
   Genes: LLNZ_RS07155
2. uridine kinase (ITP:Uridine) (URIK3), EC 2.7.1.48
   ITP(3-) + Uridine => H+ + IDP(3-) + UMP  (cytosol)
   Genes: LLNZ_RS03955

Coenzymes and prosthetic groups
1. 1,4-dihydroxy-2-naphthoate polyprenyltransferase (DHNAOT7), EC 2.5.1.74
   2-Demethylmenaquinone 7 + CO2 + NADH + Diphosphate => all-trans-Heptaprenyl diphosphate + 1,4-Dihydroxy-2-naphthoate + NAD+  (cytosol)

Vitamins and Cofactor Biosynthesis
1. 1,4-dihydroxy-2-naphthoyl-CoA synthase (DHNAS)
   O-Succinylbenzoyl-CoA + H+ => 1,4-Dihydroxy-2-naphthoyl-CoA + H2O  (cytosol)
   Genes: LLNZ_RS09150

Folate biosynthesis
1. dihydroneopterin aldolase (DHNPA), EC 4.1.2.25
   Dihydroneopterin => 2-Amino-4-hydroxy-6-hydroxymethyl-7,8-dihydropteridine + glycolaldehyde  (cytosol)
   Genes: 746361.3.1391_7.peg
2. dihydropteroate synthase (DHPS), EC 2.5.1.15
   2-Amino-4-hydroxy-6-hydroxymethyl-7,8-dihydropteridine + 4-Aminobenzoate => Dihydropteroate + H2O  (cytosol)
   Genes: LLNZ_RS06775

Pyrimidine catabolism
1. NAD dependent dihydoorotic acid dehydrogenase (DHORDnad)
   (S)-dihydroorotate + NAD+ => H+ + NADH + Orotate  (cytosol)
   Genes: 746361.3.1146_10.peg or 746361.3.1147_11.peg
2. pyrimidine nucleoside phosphorylase cytosine (PYNP1r), EC 2.4.2.2
   cytosine + alpha-D-Ribose 1-phosphate <=> Cytidine + phosphate  (cytosol)
   Genes: LLNZ_RS05395

Riboflavin metabolism
1. GTP cyclohydrolase II (GTPCII), EC 3.5.4.25
   GTP + 3 H2O => 2,5-Diamino-6-hydroxy-4-(5-phosphoribosylamino)-pyrimidine + Formate + 2 H+ + Diphosphate  (cytosol)
   Genes: 746361.3.1582_6.peg
2. diaminohydroxyphosphoribosylaminopyrimidine deaminase (DHPPDA), EC 3.5.4.26
   2,5-Diamino-6-hydroxy-4-(5-phosphoribosylamino)-pyrimidine + H2O + H+ => 5-Amino-6-(5-phosphoribosylamino)uracil + Ammonium  (cytosol)
   Genes: LLNZ_RS07710 and LLNZ_RS07710

Tetrahydrobiopterin
1. 6, 7-Dihydropteridine Reductase (DHPR), EC 1.5.1.34
   6,7-dihydrobiopterin + H+ + NADH => 5,6,7,8-tetrahydrobiopterin + NAD+  (cytosol)
   Genes: LLNZ_RS01030 or LLNZ_RS09510

Fatty acid activation
1. Fatty-Acid- Coenzyme A Ligase (Hexadecenoate) (FACOAL161)
   Hexadecenoate (n-C16:1) + ATP + CoA <=> Hexadecenoyl-CoA (n-C16:1CoA) + AMP + Diphosphate  (cytosol)
   Genes: LLNZ_RS09810

Fructose and mannose metabolism
1. D-Fructose 1-Phosphate D-Glyceraldehyde-3-Phosphate-Lyase (FBA2), EC 4.1.2.13
   D-Fructose 1-phosphate <=> Dihydroxyacetone phosphate + D-Glyceraldehyde  (cytosol)
   Genes: LLNZ_RS10820
2. D-Fructose-6-phosphate D-erythrose-4-phosphate-lyase (F6PE4PL), EC 4.1.2.22
   D-Fructose 6-phosphate + phosphate => Acetyl phosphate + D-Erythrose 4-phosphate + H2O  (cytosol)
   Genes: OUA_RS0107165

Heme synthesis
1. Ferrochelatase, Cytosol (FCLTc)
   Fe2+ + Protoporphyrin => Protoheme + 2 H+  (cytosol)
   Genes: LLNZ_RS04780

Porphyrin and chlorophyll metabolism
1. Ferroxidase (FERO), EC 1.16.3.1
   4 Fe2+ + 4 H+ + O2 => 4 Fe3+ + 2 H2O  (cytosol)
   Genes: LLNZ_RS11530 or LLNZ_RS03600 or LLNZ_RS07840

N-Glycan biosynthesis
1. Farnesyltranstransferase (Trans, Trans, Cis-Geranylgeranyl Diphosphate-Generating) (FT), EC 2.5.1.-
   Farnesyl diphosphate + Isopentenyl diphosphate => trans,trans,cis-Geranylgeranyl diphosphate + Diphosphate  (cytosol)
   Genes: LLNZ_RS12095

Teichoic acid biosynthesis
1. glycerol-3-phosphate cytidylyltransferase (G3PCT), EC 2.7.7.39
   CTP + Glycerol 3-phosphate + H+ => CDPglycerol + Diphosphate  (cytosol)
   Genes: LLNZ_RS08085
2. trans-hexaprenyltranstransferase (HEXTT), EC 2.5.1.30
   all-trans-Hexaprenyl diphosphate + Isopentenyl diphosphate => all-trans-Heptaprenyl diphosphate + Diphosphate  (cytosol)
   Genes: (LLNZ_RS01035 or LLNZ_RS05650) and LLNZ_RS05655

Purine synthesis
1. phosphoribosylglycinamide synthetase (PRAGS), EC 6.3.4.13
   ATP + Glycine + 5-Phospho-beta-D-ribosylamine => ADP + N1-(5-Phospho-D-ribosyl)glycinamide + H+ + phosphate  (cytosol)
   Genes: 746361.3.1031.peg
2. phosphoribosylglycinamide formyltransferase, irreversible (GARFTi), EC 2.1.2.2
   N1-(5-Phospho-D-ribosyl)glycinamide + 10-Formyltetrahydrofolate => N2-Formyl-N1-(5-phospho-D-ribosyl)glycinamide + H+ + 5,6,7,8-Tetrahydrofolate  (cytosol)
   Genes: 746361.3.1018_3.peg

Glutathione metabolism
1. Gamma-glutamyltransferase (GGTA), EC 2.3.2.2
   L-cysteinylglycine + L-glutamate => Reduced glutathione + H2O  (cytosol)

Peptidoglycan biosynthesis
1. glutamine synthetase (uaagmda) (GLNSP3), EC 6.3.1.2
   Undecaprenyl-diphospho-N-acetylmuramoyl-(N-acetylglucosamine)-L-ala-D-glu-meso-2,6-diaminopimeloyl-D-ala-D-ala + ATP + Ammonium => Undecaprenyl-diphospho-N-acetylmuramoyl-(N-acetylglucosamine)-L-alanyl-D-glutaminyl-meso-2,6-diaminopimeloyl-D-alanyl-D-alanine + ADP + H+ + phosphate  (cytosol)
   Genes: LLNZ_RS12465

Putative Transporters
1. 4-aminobutyrate/glutamate antiport (GLUABUTt7)
   4-Aminobutanoate [cytosol] + L-glutamate [extracellular space] <=> 4-Aminobutanoate [extracellular space] + L-glutamate [cytosol]
   Genes: LLNZ_RS05970

Methylglyoxal Metabolism
1. Hydroxyacylglutathione Hydrolase (GLYOX), EC 3.1.2.6
   (R)-S-lactoylglutathionate(1-) + H2O => D-lactate + Reduced glutathione + H+  (cytosol)
   Genes: LLNZ_RS02605
2. (S)-Lactaldehyde:NADP+ oxidoreductase (LALDO3), EC 1.1.1.283, 1.2.1.49
   (S)-lactaldehyde + NADP+ <=> methylglyoxal + H+ + NADPH  (cytosol)
   Genes: LLNZ_RS05060

Alternate Carbon and Nitrogen source, Dipeptide Metabolism
1. Hydrolysis of Glycylphenylalanine (GLYPHEHYc), EC 3.4.11.2
   Glycylphenylalanine + H2O <=> L-phenylalanine + Glycine  (cytosol)
   Genes: LLNZ_RS03010 or LLNZ_RS09395

Lipopolysaccharide Biosynthesis / Recycling
1. D-glycero-D-manno-heptose 1,7-bisphosphate phosphatase (GMHEPPA), EC 3.1.3.82, 3.1.3.83
   D-Glycero-D-manno-heptose 1,7-bisphosphate + H2O => D-Glycero-D-manno-heptose 1-phosphate + phosphate  (cytosol)
   Genes: LLNZ_RS11745

Selenoamino acid metabolism
1. Cystathionine Gamma-Lyase (HMR_7137), EC 4.4.1.1
   selenomethionine + H2O <=> Methaneselenol + 2-Oxobutanoate + Ammonium  (cytosol)
   Genes: 746361.3.1844.peg

Amino acids and related molecules
1. Histidinol-phosphate aminotransferase (EC 2.6.1.9) (HSTPTr)
   2-Oxoglutarate + L-Histidinol phosphate <=> 3-(Imidazol-4-yl)-2-oxopropyl phosphate + L-glutamate  (cytosol)
   Genes: 746361.3.1350_9.peg

Phenylalanine metabolism
1. L-arogenate:2-oxoglutarate aminotransferase (LARGNAT), EC 2.6.1.57
   L-Arogenate + Oxaloacetate <=> L-aspartate + Prephenate  (cytosol)
   Genes: 746361.3.1191_21.peg or 746361.3.1350_20.peg or 746361.3.2096_21.peg or 746361.3.2259_21.peg or 746361.3.2260_21.peg or 746361.3.2381_21.peg or 746361.3.62_18.peg

Anaplerotic Reactions
1. malic enzyme (NAD) (ME1), EC 1.1.1.38
   L-malate + NAD+ => CO2 + NADH + Pyruvate  (cytosol)
   Genes: LLNZ_RS08245
2. Inorganic Diphosphatase (PPA), EC 3.6.1.1
   H2O + Diphosphate => H+ + 2 phosphate  (cytosol)
   Genes: LLNZ_RS09980 or LLNZ_RS02990

Inositol phosphate metabolism
1. Myo-Inositol 3-Phosphatase (MI3PP), EC 3.1.3.25
   1D-myo-inositol 3-phosphate(2-) + H2O => myo-inositol + phosphate  (cytosol)
   Genes: LLNZ_RS02635
2. Myo-Inositol 4-Phosphatase (MI4PP), EC 3.1.3.25
   1D-myo-inositol 4-phosphate(2-) + H2O => myo-inositol + phosphate  (cytosol)
   Genes: LLNZ_RS02635

Oxidoreduction of electron transfer metabolites
1. NADH dehydrogenase (ubiquinone-8 & 3.5 protons) (NADH6), EC 1.6.5.3
   4.5 H+ [cytosol] + NADH [cytosol] + Ubiquinone-8 [cytosol] => 3.5 H+ [extracellular space] + NAD+ [cytosol] + Ubiquinol-8 [cytosol]
   Genes: LLNZ_RS02095

Nucleotides and nucleic acids
1. NAD kinase (dTTP) (NADK2), EC 2.7.1.23
   dTTP + NAD+ => dTDP + H+ + NADP+  (cytosol)
   Genes: LLNZ_RS01975

Nicotinate and nicotinamide metabolism
1. NAPRTase (NAPRT), EC 2.4.2.11
   H+ + Nicotinate + 5-Phospho-alpha-D-ribose 1-diphosphate => Nicotinate D-ribonucleotide + Diphosphate  (cytosol)
   Genes: LLNZ_RS07425

Vitamin B2 metabolism
1. 5-Nucleotidase (dTMP) (NTD5_a), EC 3.1.3.35, 3.1.3.5, 3.1.3.89
   H2O + NMN => phosphate + N-Ribosylnicotinamide  (cytosol)
   Genes: LLNZ_RS07460

Gluconeogenesis
1. pyruvate dehydrogenase (dihydrolipoamide) reversible (PDHbr), EC 2.3.1.12
   S-Acetyldihydrolipoamide + CoA <=> dihydrolipoamide + Acetyl-CoA  (cytosol)
   Genes: LLNZ_RS00395

CoA Biosynthesis
1. Phosphopantothenate-Cysteine Ligase (PPNCL3), EC 6.3.2.-, 6.3.2.5
   D-4-Phosphopantothenate + ATP + L-cysteine => N-((R)-4-Phosphopantothenoyl)-L-cysteine + AMP + H+ + Diphosphate  (cytosol)
   Genes: LLNZ_RS02855

Vitamin B6 metabolism
1. Pyridoxamine 5-Phosphate Oxidase (PYAM5POr), EC 1.4.3.5
   Pyridoxamine 5-phosphate + H2O + O2 => Hydrogen peroxide + Pyridoxal 5-phosphate + Ammonium  (cytosol)

LIPOATE METABOLISM
1. RE1944 (RE1944C), EC 2.3.1.65
   Lipoate + ATP <=> lipoyl-AMP(1-) + Diphosphate  (cytosol)
   Genes: LLNZ_RS00410

PEP-dependent transporter
1. D sorbitol transport via PEPPyr PTS (SBTpts)
   Phosphoenolpyruvate [cytosol] + D-glucitol [extracellular space] => D-Sorbitol 6-phosphate [cytosol] + Pyruvate [cytosol]
   Genes: unknown genes and LLNZ_RS00675 and unknown genes

ROS Detoxification
1. Superoxide Dismutase (SPODM), EC 1.15.1.1
   2 superoxide + 2 H+ => Hydrogen peroxide + O2  (cytosol)
   Genes: LLNZ_RS02200

Lipopolysaccharide biosynthesis
1. dTDP-4-dehydrorhamnose reductase, reversible (TDPDRRr), EC 1.1.1.133
   dTDP-4-dehydro-6-deoxy-L-mannose(2-) + H+ + NADPH <=> dTDP-L-rhamnose + NADP+  (cytosol)
   Genes: LLNZ_RS01110

Cofactor biosynthesis: Thiamine (B1)
1. tRNA uracil 4-sulfurtransferase (THII)
   Adenylyl-[ThiS protein] + S-sulfanylcysteine-[IscS protein] + NADPH <=> HS-[IscS protein] + Thiocarboxy-[ThiS protein] + AMP + NADP+  (cytosol)
   Genes: 746361.3.407_21.peg
2. Thiamine-phosphate diphosphorylase (TMPPP_1)
   4-Methyl-5-[2-(phosphonooxy)ethyl]-1,3-thiazole-2-carboxylate + 2-Methyl-4-amino-5-hydroxymethylpyrimidine diphosphate + 2 H+ <=> CO2 + Diphosphate + Thiamin monophosphate  (cytosol)
   Genes: 746361.3.1261_5.peg

Cofactor and Prosthetic Group Metabolism
1. hydrogen peroxide reductase (thioredoxin) (THIORDXi), EC 1.11.1.7
   Hydrogen peroxide + Reduced thioredoxin => 2 H2O + Oxidized thioredoxin  (cytosol)
   Genes: LLNZ_RS04035

Thiamine metabolism
1. Thiamin Pyrophosphokinase (Ec 2.7.6.2) (TMDPK)
   ATP + Thiamin => AMP + H+ + Thiamine diphosphate  (cytosol)
   Genes: LLNZ_RS10055
2. thiaminase (TMN), EC 3.5.99.2
   H2O + Thiamin => 4-Amino-5-hydroxymethyl-2-methylpyrimidine + 4-Methyl-5-(2-hydroxyethyl)-thiazole + H+  (cytosol)
   Genes: LLNZ_RS09790

Sulfur metabolism
1. Thioredoxin reductase (EC 1.8.1.9) (TRDRr)
   H+ + NADPH + Oxidized thioredoxin <=> NADP+ + Reduced thioredoxin  (cytosol)
   Genes: LLNZ_RS04020 or LLNZ_RS08000

Tryptophan metabolism
1. (1S,2R)-1-C-(indol-3-yl)glycerol 3-phosphate (TRPS3r), EC 4.2.1.20
   C-(3-Indolyl)-glycerol 3-phosphate <=> Glyceraldehyde 3-phosphate + Indole  (cytosol)
   Genes: LLNZ_RS05295 and LLNZ_RS05300

Citrate cycle (TCA cycle)
1. Isocitrate:NADP+ Oxidoreductase (Decarboxylating) Ec:1.1.1.42 (r0422)
   Isocitrate + NADP+ <=> oxalatosuccinate(3-) + H+ + NADPH  (cytosol)
   Genes: LLNZ_RS03335
2. Oxalosuccinate:NADP+ Oxidoreductase (Decarboxylating) Ec:1.1.1.42 (r0082)
   oxalatosuccinate(3-) + H+ => 2-Oxoglutarate + CO2  (cytosol)
   Genes: LLNZ_RS03335